One subsystem of AGORA2 Bacteroides vulgatus ERR2230086, a genome-scale metabolic model of Bacteroides vulgatus ERR2230086, version 2.01: 14 reactions and 15 genes.

1. acetate kinase, EC 2.7.2.1
   Acetate + ATP <-> Acetyl phosphate + ADP  (cytosol)
   Genes: ERR2230086.contigs.RAST.CDS.2430
   MetaNetX MNXR390

2. phosphotransacetylase, EC 2.3.1.8
   Acetyl-CoA + phosphate <-> Acetyl phosphate + CoA  (cytosol)
   Genes: ERR2230086.contigs.RAST.CDS.2431
   MetaNetX MNXR4502

3. alcohol dehydrogenase (glycerol), EC 1.1.1.1
   D-Glyceraldehyde + H+ + NADH <-> Glycerol + NAD+  (cytosol)
   Genes: ERR2230086.contigs.RAST.CDS.3303
   MetaNetX MNXR68334

4. alcohol dehydrogenase (butanol), EC 1.1.1.-
   butanol + NAD+ <-> Butanal + H+ + NADH  (cytosol)
   Genes: ERR2230086.contigs.RAST.CDS.895 and unknown gene
   MetaNetX MNXR15352

5. D-Lactate dehydrogenase irreversible, EC 1.1.2.4, 1.1.2.5
   2 Ferricytochrome c + D-lactate -> 2 Ferrocytochrome C + 2 H+ + Pyruvate  (cytosol)
   Genes: ERR2230086.contigs.RAST.CDS.1897
   MetaNetX MNXR68632

6. D-Lactate Dehydrogenase, EC 1.1.1.28
   D-lactate + NAD+ <-> H+ + NADH + Pyruvate  (cytosol)
   Genes: ERR2230086.contigs.RAST.CDS.1897
   Rhea 16372; KEGG R00704; MetaNetX MNXR101037

7. pyruvate formate lyase, EC 2.3.1.54
   CoA + Pyruvate -> Acetyl-CoA + Formate  (cytosol)
   Genes: (ERR2230086.contigs.RAST.CDS.1593 or ERR2230086.contigs.RAST.CDS.400) or (ERR2230086.contigs.RAST.CDS.399 or ERR2230086.contigs.RAST.CDS.1592)
   MetaNetX MNXR4175

8. Acetyl-CoA:carbon-dioxide ligase (ADP-forming), EC 6.4.1.2
   Acetyl-CoA + Carboxybiotin-carboxyl-carrier protein -> Holocarboxylase (biotin covalent bound to Lys residue of apoC) + Malonyl-CoA  (cytosol)
   Genes: ERR2230086.contigs.RAST.CDS.1853 and ERR2230086.contigs.RAST.CDS.1853
   MetaNetX MNXR48676

9. Pyruvate-flavodoxin oxidoreductase (EC 1.2.7.-), EC 1.2.7.1
   Acetyl-CoA + CO2 + Reduced ferredoxin <-> CoA + Oxidized ferredoxin + H+ + Pyruvate  (cytosol)
   Genes: ERR2230086.contigs.RAST.CDS.1111
   MetaNetX MNXR84837

10. Lactaldehyde Dehydrogenase, EC 1.2.1.22
   H2O + (S)-lactaldehyde + NAD+ -> 2 H+ + L-lactate + NADH  (cytosol)
   Genes: ERR2230086.contigs.RAST.CDS.1789
   Rhea 14280; KEGG R01446; MetaNetX MNXR101018

11. D-lactate dehydrogenase, EC 1.1.2.4
   D-lactate + Ubiquinone-8 -> Pyruvate + Ubiquinol-8  (cytosol)
   Genes: ERR2230086.contigs.RAST.CDS.1897
   MetaNetX MNXR69308

12. Malic Enzyme (NADP), EC 1.1.1.40
   L-malate + NADP+ -> CO2 + NADPH + Pyruvate  (cytosol)
   Genes: ERR2230086.contigs.RAST.CDS.3138
   Rhea 18256; KEGG R00216; MetaNetX MNXR101443

13. Methylglyoxal Synthase, EC 4.2.3.3
   Dihydroxyacetone phosphate -> methylglyoxal + phosphate  (cytosol)
   Genes: ERR2230086.contigs.RAST.CDS.346
   Rhea 17940; KEGG R01016; MetaNetX MNXR101551

14. Lactoylglutathione Lyase, EC 4.4.1.5
   Reduced glutathione + methylglyoxal -> (R)-S-lactoylglutathionate(1-)  (cytosol)
   Genes: ERR2230086.contigs.RAST.CDS.3036
   Rhea 19072; KEGG R02530; MetaNetX MNXR100355

Genes: ERR2230086.contigs.RAST.CDS.1853, ERR2230086.contigs.RAST.CDS.2430, ERR2230086.contigs.RAST.CDS.3303, ERR2230086.contigs.RAST.CDS.895, ERR2230086.contigs.RAST.CDS.1897, ERR2230086.contigs.RAST.CDS.1789, ERR2230086.contigs.RAST.CDS.3036, ERR2230086.contigs.RAST.CDS.3138, ERR2230086.contigs.RAST.CDS.346, ERR2230086.contigs.RAST.CDS.1593, ERR2230086.contigs.RAST.CDS.400, ERR2230086.contigs.RAST.CDS.399, ERR2230086.contigs.RAST.CDS.1592, ERR2230086.contigs.RAST.CDS.1111, ERR2230086.contigs.RAST.CDS.2431

Subsystem: Pyruvate metabolism